Path2Models BMID000000141112: Peptidoglycan biosynthesis
Organism: Pyrobaculum islandicum (strain DSM 4184 / JCM 9189)
1 reaction and 1 gene.
The model assigns no subsystems; reactions are grouped by the KEGG pathway of their KEGG reaction, so a group may be only a fragment of its pathway. Arrows are two-way because the pipeline did not curate directions.

1. undecaprenyl-diphosphate phosphohydrolase (MNXR56541_i), EC 3.6.1.27
   H2O + Undecaprenyl diphosphate <-> H(+) + ditrans,octacis-undecaprenyl phosphate + phosphate  (intracellular)
   Genes: MetaCyc_GC8H_125_MONOMER